Transport, ABC system in an organism or community that the file does not name
Subsystem of GCF_964246095.1 (pascalaldo/bigg_models_data), a genome-scale metabolic model of an organism or community that the file does not name. It holds 8 reactions and 3 genes.
The model file names no subsystems; reactions are grouped by the subsystem or pathway that their identifiers have in BiGG, VMH, KEGG or MetaCyc, so a group may be only a fragment of its pathway.

- L-alanine-L-glutamate [periplasm] + ATP [cytosol] + H2O [cytosol] → L-alanine-L-glutamate [cytosol] + ADP [cytosol] + H+ [cytosol] + Phosphate [cytosol]. L Alaninylglutamate  LalaLglu  transport via ABC system  periplasm, encoded by CLOINNGCF_964246095_13720 or (CLOINNGCF_964246095_13715 and CLOINNGCF_964246095_13720).
- ATP [cytosol] + Beta alanylL alanine [periplasm] + H2O [cytosol] → ADP [cytosol] + Beta alanylL alanine [cytosol] + H+ [cytosol] + Phosphate [cytosol]. Beta alanyl L alanine transport via ABC system  periplasm, encoded by CLOINNGCF_964246095_13720 or (CLOINNGCF_964246095_13715 and CLOINNGCF_964246095_13720).
- ATP [cytosol] + Beta alanyl beta alanine [periplasm] + H2O [cytosol] → ADP [cytosol] + Beta alanyl beta alanine [cytosol] + H+ [cytosol] + Phosphate [cytosol]. Beta alanyl beta alanine transport via ABC system  periplasm, encoded by CLOINNGCF_964246095_13720 or (CLOINNGCF_964246095_13715 and CLOINNGCF_964246095_13720).
- ATP [cytosol] + Beta alanylL glycine [periplasm] + H2O [cytosol] → ADP [cytosol] + Beta alanylL glycine [cytosol] + H+ [cytosol] + Phosphate [cytosol]. Beta alanyl L glycine transport via ABC system  periplasm, encoded by CLOINNGCF_964246095_13720 or (CLOINNGCF_964246095_13715 and CLOINNGCF_964246095_13720).
- ATP [cytosol] + Beta alanylL leucine [periplasm] + H2O [cytosol] → ADP [cytosol] + Beta alanylL leucine [cytosol] + H+ [cytosol] + Phosphate [cytosol]. Beta alanyl L leucine transport via ABC system  periplasm, encoded by CLOINNGCF_964246095_13720 or (CLOINNGCF_964246095_13715 and CLOINNGCF_964246095_13720).
- ATP [cytosol] + Beta Alaninamide [periplasm] + H2O [cytosol] → ADP [cytosol] + Beta Alaninamide [cytosol] + H+ [cytosol] + Phosphate [cytosol]. Beta alanyl L alanine transport via ABC system  periplasm, encoded by CLOINNGCF_964246095_13720 or (CLOINNGCF_964246095_13715 and CLOINNGCF_964246095_13720).
- ATP [cytosol] + L-Carnosine [periplasm] + H2O [cytosol] → ADP [cytosol] + L-Carnosine [cytosol] + H+ [cytosol] + Phosphate [cytosol]. Carnosine transport via ABC system  periplasm, encoded by CLOINNGCF_964246095_13720 or (CLOINNGCF_964246095_13715 and CLOINNGCF_964246095_13720).
- ATP [cytosol] + H2O [cytosol] + Urea [periplasm] → ADP [cytosol] + H+ [cytosol] + Phosphate [cytosol] + Urea [cytosol]. Urea transport via ABC system (periplasm), encoded by CLOINNGCF_964246095_11650. Rhea 32803, 32804; MetaNetX MNXR105155.

Genes: CLOINNGCF_964246095_13720, CLOINNGCF_964246095_13715, CLOINNGCF_964246095_11650